Pathway: Teichoic acid biosynthesis - Polynucleobacter sp. KF022
KEGG pathway polk00552
Organism: Polynucleobacter sp. KF022 (Prokaryotes > Bacteria > Betaproteobacteria > Polynucleobacter)
Derived from the reference map by orthology, which does not show that the pathway is active here.
Only part of this genome's gene assignments is listed here.
Class: Metabolism > Glycan biosynthesis and metabolism

Reactions:
* di-trans,poly-cis-Undecaprenyl diphosphate => di-trans,poly-cis-Undecaprenyl phosphate. di-trans,poly-cis-Undecaprenyl diphosphate + H2O <=> di-trans,poly-cis-Undecaprenyl phosphate + Orthophosphate (R05627, EC 3.6.1.27). Catalysed by undecaprenyl-diphosphatase: uppP2 (PKF022_02670).
